A KEGG organism pathway
Organism: Prochlorococcus marinus subsp. pastoris CCMP1986 (Prokaryotes > Bacteria > Cyanobacteriota > Prochlorococcus)
The steps and any description are KEGG's general ones. This genome's genes are matched to them by orthology.

[Reactions]
  L-Tyrosine <=> 3-(4-Hydroxyphenyl)pyruvate. L-Tyrosine + 2-Oxoglutarate <=> 3-(4-Hydroxyphenyl)pyruvate + L-Glutamate (R00734, EC 2.6.1.1, 2.6.1.9). Catalysed by aspartate aminotransferase: aspC (PMM0674); histidinol-phosphate aminotransferase: hisC (PMM0186).
  3-(4-Hydroxyphenyl)pyruvate <=> 2-Hydroxy-3-(4-hydroxyphenyl)propenoate (R03342, EC 5.3.2.1). Catalysed by phenylpyruvate tautomerase: PMM1167.
  3,4-Dihydroxyphenylethyleneglycol <=> 3,4-Dihydroxymandelaldehyde. 3,4-Dihydroxyphenylethyleneglycol + NAD+ <=> 3,4-Dihydroxymandelaldehyde + NADH + H+ (R04880, EC 1.1.1.1). Catalysed by S-(hydroxymethyl)glutathione dehydrogenase / alcohol dehydrogenase: PMM1234.

The pathway described above: Tyrosine metabolism - Prochlorococcus marinus subsp. pastoris CCMP1986
KEGG pathway pmm00350
Class: Metabolism > Amino acid metabolism
